e_coli_core_ishii (gabrieletaz/MINN): Transport, extracellular
Organism: Escherichia coli str. K-12 substr. MG1655
29 reactions and 6 genes.
The model file names no subsystems; reactions are grouped by the subsystem or pathway that their identifiers have in BiGG, VMH, KEGG or MetaCyc, so a group may be only a fragment of its pathway.

1. Fructose transport via PEP:Pyr PTS (f6p generating) (FRUpts2)
   D-Fructose [extracellular space] + Phosphoenolpyruvate [cytosol] => D-Fructose 6-phosphate [cytosol] + Pyruvate [cytosol]
   Genes: manX [b1817] and manY [b1818] and manZ [b1819] and ptsH [b2415] and ptsI [b2416]

2. Pyruvate transport in via proton symport (PYRt2_rev)
   H+ [cytosol] + Pyruvate [cytosol] => H+ [extracellular space] + Pyruvate [extracellular space]

3. Pyruvate transport in via proton symport (PYRt2_fwd)
   H+ [extracellular space] + Pyruvate [extracellular space] => H+ [cytosol] + Pyruvate [cytosol]

4. Fumarate transport via proton symport (2 H) (FUMt2_2)
   Fumarate [extracellular space] + 2 H+ [extracellular space] => Fumarate [cytosol] + 2 H+ [cytosol]
   Genes: dctA [b3528]

5. Malate transport via proton symport (2 H) (MALt2_2)
   2 H+ [extracellular space] + L-Malate [extracellular space] => 2 H+ [cytosol] + L-Malate [cytosol]
   Genes: dctA [b3528]

6. Phosphate reversible transport via symport (PIt2r_fwd)
   H+ [extracellular space] + Phosphate [extracellular space] => H+ [cytosol] + Phosphate [cytosol]

7. Phosphate reversible transport via symport (PIt2r_rev)
   H+ [cytosol] + Phosphate [cytosol] => H+ [extracellular space] + Phosphate [extracellular space]

8. CO2 transporter via diffusion (CO2t_fwd)
   CO2 [extracellular space] => CO2 [cytosol]

9. CO2 transporter via diffusion (CO2t_rev)
   CO2 [cytosol] => CO2 [extracellular space]

10. H2O transport via diffusion (H2Ot_fwd)
   H2O [extracellular space] => H2O [cytosol]

11. H2O transport via diffusion (H2Ot_rev)
   H2O [cytosol] => H2O [extracellular space]

12. Ammonia reversible transport (NH4t_fwd)
   Ammonium [extracellular space] => Ammonium [cytosol]

13. Ammonia reversible transport (NH4t_rev)
   Ammonium [cytosol] => Ammonium [extracellular space]

14. O2 transport  diffusion (O2t_fwd)
   O2 [extracellular space] => O2 [cytosol]

15. O2 transport  diffusion (O2t_rev)
   O2 [cytosol] => O2 [extracellular space]

16. Succinate transport via proton symport (2 H) (SUCCt2_2)
   2 H+ [extracellular space] + Succinate [extracellular space] => 2 H+ [cytosol] + Succinate [cytosol]
   Genes: dctA [b3528]

17. Succinate transport out via proton antiport (SUCCt3)
   H+ [extracellular space] + Succinate [cytosol] => H+ [cytosol] + Succinate [extracellular space]

18. 2 oxoglutarate reversible transport via symport (AKGt2r_fwd)
   2-Oxoglutarate [extracellular space] + H+ [extracellular space] => 2-Oxoglutarate [cytosol] + H+ [cytosol]

19. 2 oxoglutarate reversible transport via symport (AKGt2r_rev)
   2-Oxoglutarate [cytosol] + H+ [cytosol] => 2-Oxoglutarate [extracellular space] + H+ [extracellular space]

20. Acetaldehyde reversible transport (ACALDt_fwd)
   Acetaldehyde [extracellular space] => Acetaldehyde [cytosol]

21. Acetaldehyde reversible transport (ACALDt_rev)
   Acetaldehyde [cytosol] => Acetaldehyde [extracellular space]

22. Acetate reversible transport via proton symport (ACt2r_fwd)
   Acetate [extracellular space] + H+ [extracellular space] => Acetate [cytosol] + H+ [cytosol]

23. Acetate reversible transport via proton symport (ACt2r_rev)
   Acetate [cytosol] + H+ [cytosol] => Acetate [extracellular space] + H+ [extracellular space]

24. D lactate transport via proton symport (D_LACt2_fwd)
   H+ [extracellular space] + D-Lactate [extracellular space] => H+ [cytosol] + D-Lactate [cytosol]

25. D lactate transport via proton symport (D_LACt2_rev)
   H+ [cytosol] + D-Lactate [cytosol] => H+ [extracellular space] + D-Lactate [extracellular space]

26. Ethanol reversible transport via proton symport (ETOHt2r_fwd)
   Ethanol [extracellular space] + H+ [extracellular space] => Ethanol [cytosol] + H+ [cytosol]

27. Ethanol reversible transport via proton symport (ETOHt2r_rev)
   Ethanol [cytosol] + H+ [cytosol] => Ethanol [extracellular space] + H+ [extracellular space]

28. Formate transport via diffusion (FORt_fwd)
   Formate [extracellular space] => Formate [cytosol] Closed in the default model.

29. Formate transport via diffusion (FORt_rev)
   Formate [cytosol] => Formate [extracellular space]